AGORA2 Lactobacillus reuteri lpuph: Purine catabolism
Organism: Lactobacillus reuteri lpuph
11 reactions and 16 genes.
Reactions are grouped by the subsystem they have in other AGORA2 strains.

reaction | equation | compartment | EC | gene rule | PMID
5aizc decarboxylase | 5-amino-1-(5-phospho-D-ribosyl)imidazole-4-carboxylate + H+ -> 5-amino-1-(5-phospho-D-ribosyl)imidazole + CO2 | cytoplasm | 4.1.1.21 | (ECQ_RS0108320 and (ECQ_RS0102480 or ECQ_RS0108325)) or ECQ_RS0108325 or ECQ_RS0102480 or ECQ_RS0108320 | -
5-Hydroxyisourate amidohydrolase | 5-Hydroxyisourate + H2O <-> 5-Hydroxy-2-oxo-4-ureido-2,5-dihydro-1H-imidazole-5-carboxylate + H+ | cytoplasm | - | ECQ_RS0103110 or WP_019253192.1 | -
adenosine hydrolase | Adenosine + H2O -> Adenine + D-ribose | cytoplasm | 3.2.2.8 | ECQ_RS0103525 or ECQ_RS0104340 or ECQ_RS0103215 | -
Purine-Nucleoside Phosphorylase (Deoxyadenosine) | 2-deoxyadenosine + phosphate <-> 2-Deoxy-D-ribose 1-phosphate + Adenine | cytoplasm | 2.4.2.1 | ECQ_RS0103155 or WP_003665392.1 | -
Purine-Nucleoside Phosphorylase (Deoxyguanosine) | Deoxyguanosine + phosphate <-> 2-Deoxy-D-ribose 1-phosphate + Guanine | cytoplasm | 2.4.2.1, 2.4.2.4 | ECQ_RS0103155 or WP_003665392.1 | -
Purine-Nucleoside Phosphorylase (Deoxyinosine) | Deoxyinosine + phosphate <-> 2-Deoxy-D-ribose 1-phosphate + Hypoxanthine | cytoplasm | 2.4.2.1, 2.4.2.4 | ECQ_RS0103155 or WP_003665392.1 | -
Purine-Nucleoside Phosphorylase (Inosine) | Inosine + phosphate <-> Hypoxanthine + alpha-D-Ribose 1-phosphate | cytoplasm | 2.4.2.1, 2.4.2.15 | ECQ_RS0103155 or WP_003665392.1 | -
Purine nucleoside:orthophosphate ribosyltransferase | Nebularine + phosphate <-> Purine + alpha-D-Ribose 1-phosphate | cytoplasm | - | WP_003665392.1 | -
Purine-Nucleoside Phosphorylase (Guanosine) | Guanosine + phosphate <-> Guanine + alpha-D-Ribose 1-phosphate | cytoplasm | 2.4.2.1, 2.4.2.15 | ECQ_RS0103155 or WP_003665392.1 | -
Urate-3-ribonucleoside:orthophosphate D-ribosyltransferase | phosphate + Urate-3-ribonucleoside <-> alpha-D-Ribose 1-phosphate + Urate | cytoplasm | - | WP_019253198.1 or ECQ_RS0103160 | -
xanthine phosphoribosyltransferase | 5-Phospho-alpha-D-ribose 1-diphosphate + Xanthine -> Diphosphate + Xanthosine 5-phosphate | cytoplasm | 2.4.2.22, 2.4.2.8 | ECQ_RS0104660 or ECQ_RS0110580 or ECQ_RS0102485 or WP_019253121.1 | -

Genes: ECQ_RS0108320, ECQ_RS0102480, ECQ_RS0108325, ECQ_RS0103110, WP_019253192.1, ECQ_RS0103525, ECQ_RS0104340, ECQ_RS0103215, WP_003665392.1, ECQ_RS0103155, WP_019253198.1, ECQ_RS0103160, ECQ_RS0104660, ECQ_RS0110580, ECQ_RS0102485, WP_019253121.1